One subsystem of akk_GCF_018847135.1 (Zhangjyfree/fast-mic-manuscript), a genome-scale metabolic model of an organism or community that the file does not name: 14 reactions and 3 genes.

- Ribose 1-phosphate ⇌ ribose-5-phosphate in the cytosol. D-Ribose 1,5-phosphomutase (EC 5.4.2.2), encoded by NZ_CP072025_1_184. MetaNetX MNXR106810.
- alpha-D-Hexose 1-phosphate ⇌ alpha-D-Hexose 6-phosphate in the cytosol. alpha-D-Hexose 1-phosphate 1,6-phosphomutase (EC 5.4.2.2), encoded by NZ_CP072025_1_184. KEGG R03319; MetaNetX MNXR108091.
- H2O + Starch → D-Glucose + Amylose in the cytosol. Dextrin 6-alpha-D-glucanohydrolase (EC 3.2.1.33, 2.4.1.25), encoded by NZ_CP072025_1_1798.
- Maltose + Amylotriose ⇌ D-Glucose + Maltotetraose in the cytosol. Amylomaltase (maltotriose) (EC 2.4.1.25), encoded by NZ_CP072025_1_1798. MetaNetX MNXR95800.
- Maltose + Maltotetraose ⇌ D-Glucose + Maltopentaose in the cytosol. Amylomaltase (maltotetraose) (EC 2.4.1.25), encoded by NZ_CP072025_1_1798. MetaNetX MNXR95801.
- Maltose + Maltopentaose ⇌ D-Glucose + Maltohexaose in the cytosol. Amylomaltase (maltopentaose) (EC 2.4.1.25), encoded by NZ_CP072025_1_1798. MetaNetX MNXR95802.
- Maltose + Maltohexaose ⇌ D-Glucose + Maltoheptaose in the cytosol. Amylomaltase (maltohexaose) (EC 2.4.1.25), encoded by NZ_CP072025_1_1798. MetaNetX MNXR95803.
- Phosphate + Starch → Glucose-1-phosphate + Amylose in the cytosol. 1,4-alpha-D-Glucan:orthophosphate alpha-D-glucosyltransferase (EC 2.4.1.1), encoded by NZ_CP072025_1_275.
- Glucose-1-phosphate ⇌ D-glucose-6-phosphate in the cytosol. alpha-D-Glucose 1-phosphate 1,6-phosphomutase (EC 5.4.2.2), encoded by NZ_CP072025_1_184. KEGG R08639; MetaNetX MNXR102548.
- Phosphate + branching glycogen ⇌ Glucose-1-phosphate + glycogen(n-1)branch in the cytosol. glycogen phosphorylase (EC 2.4.1.1), encoded by NZ_CP072025_1_275.
- Glucose-1-phosphate ⇌ beta-D-Glucose 6-phosphate in the cytosol. alpha-D-glucose 1,6-phosphomutase (EC 5.4.2.2), encoded by NZ_CP072025_1_184.
- Ribose 1-phosphate ⇌ alpha-D-Ribose 5-phosphate in the cytosol. D-Ribose 1,5-phosphomutase (EC 5.4.2.2), encoded by NZ_CP072025_1_184.
- H2O + Dextrin → Amylose + ALPHA-D-GLUCOSE in the cytosol. R06158 (EC 3.2.1.33, 2.4.1.25), encoded by NZ_CP072025_1_1798.
- Phosphate + Dextrin → Glucose-1-phosphate + Amylose in the cytosol. R06185 (EC 2.4.1.1), encoded by NZ_CP072025_1_275.

Subsystem: glycogen degradation II